Cardiolipin Biosynthesis CL(a-13:0/i-13:0/19:0/23:0) (SMP0433477, PW448126)

Organism: Mus musculus
Category: Metabolite Pathway / Metabolic
Propagated by homology from PW386461

Summary
Cardiolipin (CL) is an important component of the inner mitochondrial membrane where it constitutes about 20% of the total lipid composition. It is essential for the optimal function of numerous enzymes that are involved in mitochondrial energy metabolism (Wikipedia). Cardiolipin biosynthesis occurs mainly in the mitochondria, but there also exists an alternative synthesis route for CDP-diacylglycerol that takes place in the endoplasmic reticulum. This second route may supplement this pathway. All membrane-localized enzymes are coloured dark green in the image. First, dihydroxyacetone phosphate (or glycerone phosphate) from glycolysis is used by the cytosolic enzyme glycerol-3-phosphate dehydrogenase [NAD(+)] to synthesize sn-glycerol 3-phosphate. Second, the mitochondrial outer membrane enzyme glycerol-3-phosphate acyltransferase esterifies an acyl-group to the sn-1 position of sn-glycerol 3-phosphate to form 1-acyl-sn-glycerol 3-phosphate (lysophosphatidic acid or LPA). Third, the enzyme 1-acyl-sn-glycerol-3-phosphate acyltransferase converts LPA into phosphatidic acid (PA or 1,2-diacyl-sn-glycerol 3-phosphate) by esterifying an acyl-group to the sn-2 position of the glycerol backbone. PA is then transferred to the inner mitochondrial membrane to continue cardiolipin synthesis. Fourth, magnesium-dependent phosphatidate cytidylyltransferase catalyzes the conversion of PA into CDP-diacylglycerol. Fifth, CDP-diacylglycerol--glycerol-3-phosphate 3-phosphatidyltransferase synthesizes phosphatidylglycerophosphate (PGP). Sixth, phosphatidylglycerophosphatase and protein-tyrosine phosphatase dephosphorylates PGP to form phosphatidylglycerol (PG). Last, cardiolipin synthase catalyzes the synthesis of cardiolipin by transferring a phosphatidyl group from a second CDP-diacylglycerol to PG. It requires a divalent metal cation cofactor.

Proteins
Glycerol-3-phosphate dehydrogenase [NAD(+)], cytoplasmic (Gpd1, P13707); Glycerol-3-phosphate dehydrogenase [NAD(+)], cytoplasmic (Gpd1, Q5DTS5); 1-Acyl-sn-glycerol-3-phosphate acyltransferase epsilon (Agpat5, Q9D1E8); 1-acyl-sn-glycerol-3-phosphate acyltransferase epsilon (Agpat5, Q8CGN6); Phosphatidate cytidylyltransferase 2 (Cds2, Q99L43); Phosphatidate cytidylyltransferase 2 (Cds2, Q6NSU1); CDP-diacylglycerol--glycerol-3-phosphate 3-phosphatidyltransferase, mitochondrial (Pgs1, Q8BHF7); CDP-diacylglycerol--glycerol-3-phosphate 3-phosphatidyltransferase, mitochondrial (Pgs1, Q8R4R7); Phosphatidylglycerophosphatase and protein-tyrosine phosphatase 1 (Ptpmt1, Q66GT5); Phosphatidylglycerophosphatase and protein-tyrosine phosphatase 1 (Ptpmt1, Q9D622); Glycerol-3-phosphate acyltransferase; Cardiolipin synthase

Genes in the diagram
Gpam, Crls1

Metabolites
Anteisotridecanoyl-CoA; CDP-DG(a-13:0/i-13:0); Coenzyme A; Cytidine monophosphate; Cytidine triphosphate; Dihydroxyacetone phosphate; Glycerol 3-phosphate; Hydrogen Ion; Isotridecanoyl-CoA; LysoPA(a-13:0/0:0); NAD; NADH; PA(a-13:0/i-13:0); PG(16:0/16:0); PGP(a-13:0/i-13:0); Phosphate; Pyrophosphate; Water

Reactions among these elements
1. Dihydroxyacetone phosphate + NADH => Glycerol 3-phosphate + NAD; catalyst: Glycerol-3-phosphate dehydrogenase [NAD(+)], cytoplasmic (Gpd1)
2. Anteisotridecanoyl-CoA + Glycerol 3-phosphate => Coenzyme A + LysoPA(a-13:0/0:0); catalyst: Glycerol-3-phosphate acyltransferase
3. LysoPA(a-13:0/0:0) + Isotridecanoyl-CoA => PA(a-13:0/i-13:0) + Coenzyme A; catalyst: 1-Acyl-sn-glycerol-3-phosphate acyltransferase epsilon
4. Cytidine triphosphate + PA(a-13:0/i-13:0) => Pyrophosphate + CDP-DG(a-13:0/i-13:0); catalyst: Phosphatidate cytidylyltransferase 2
5. CDP-DG(a-13:0/i-13:0) + Glycerol 3-phosphate => PGP(a-13:0/i-13:0) + Cytidine monophosphate; catalyst: CDP-diacylglycerol--glycerol-3-phosphate 3-phosphatidyltransferase, mitochondrial

References
PMID 3027100, PMID 3755721, PMID 3015943, PMID 1721057, PMID 16682971, PMID 16141072